# Cardiolipin Biosynthesis CL(a-13:0/i-18:0/i-24:0/i-24:0)[rac] (SMP0574731)

Organism: Bos taurus
Category: Metabolite Pathway / Metabolic
Propagated by homology from SMP0460984

## Summary
Cardiolipin (CL) is an important component of the inner mitochondrial membrane where it constitutes about 20% of the total lipid composition. It is essential for the optimal function of numerous enzymes that are involved in mitochondrial energy metabolism (Wikipedia). Cardiolipin biosynthesis occurs mainly in the mitochondria, but there also exists an alternative synthesis route for CDP-diacylglycerol that takes place in the endoplasmic reticulum. This second route may supplement this pathway. All membrane-localized enzymes are coloured dark green in the image. First, dihydroxyacetone phosphate (or glycerone phosphate) from glycolysis is used by the cytosolic enzyme glycerol-3-phosphate dehydrogenase [NAD(+)] to synthesize sn-glycerol 3-phosphate. Second, the mitochondrial outer membrane enzyme glycerol-3-phosphate acyltransferase esterifies an acyl-group to the sn-1 position of sn-glycerol 3-phosphate to form 1-acyl-sn-glycerol 3-phosphate (lysophosphatidic acid or LPA). Third, the enzyme 1-acyl-sn-glycerol-3-phosphate acyltransferase converts LPA into phosphatidic acid (PA or 1,2-diacyl-sn-glycerol 3-phosphate) by esterifying an acyl-group to the sn-2 position of the glycerol backbone. PA is then transferred to the inner mitochondrial membrane to continue cardiolipin synthesis. Fourth, magnesium-dependent phosphatidate cytidylyltransferase catalyzes the conversion of PA into CDP-diacylglycerol. Fifth, CDP-diacylglycerol--glycerol-3-phosphate 3-phosphatidyltransferase synthesizes phosphatidylglycerophosphate (PGP). Sixth, phosphatidylglycerophosphatase and protein-tyrosine phosphatase dephosphorylates PGP to form phosphatidylglycerol (PG). Last, cardiolipin synthase catalyzes the synthesis of cardiolipin by transferring a phosphatidyl group from a second CDP-diacylglycerol to PG. It requires a divalent metal cation cofactor.

## Reactions among these elements
1. Dihydroxyacetone phosphate + NADH => Glycerol 3-phosphate + NAD; catalyst: Glycerol-3-phosphate dehydrogenase [NAD(+)], cytoplasmic (GPD1)
2. Anteisotridecanoyl-CoA + Glycerol 3-phosphate => Coenzyme A + LysoPA(a-13:0/0:0); catalyst: Glycerol-3-phosphate acyltransferase
3. LysoPA(a-13:0/0:0) + Isooctadecanoyl-CoA => PA(a-13:0/i-18:0) + Coenzyme A; catalyst: 1-Acyl-sn-glycerol-3-phosphate acyltransferase epsilon
4. Cytidine triphosphate + PA(a-13:0/i-18:0) => Pyrophosphate + CDP-DG(a-13:0/i-18:0); catalyst: Phosphatidate cytidylyltransferase 2
5. CDP-DG(a-13:0/i-18:0) + Glycerol 3-phosphate => PGP(a-13:0/i-18:0) + Cytidine monophosphate; catalyst: CDP-diacylglycerol--glycerol-3-phosphate 3-phosphatidyltransferase, mitochondrial

## Proteins
Glycerol-3-phosphate dehydrogenase [NAD(+)], cytoplasmic (GPD1, Q5EA88); Glycerol-3-phosphate dehydrogenase [NAD(+)], cytoplasmic (GPD1, Q2HJE6); Phosphatidate cytidylyltransferase 2 (CDS2, A0JNC1); CDP-diacylglycerol--glycerol-3-phosphate 3-phosphatidyltransferase, mitochondrial (PGS1, Q2KJ28); Glycerol-3-phosphate acyltransferase; 1-Acyl-sn-glycerol-3-phosphate acyltransferase epsilon; Phosphatidylglycerophosphatase and protein-tyrosine phosphatase 1; Cardiolipin synthase

## Genes in the diagram
GPAM, AGPAT4, PTPMT1, CRLS1

## Metabolites
Anteisotridecanoyl-CoA; CDP-DG(a-13:0/i-18:0); CDP-DG(i-24:0/i-24:0); Coenzyme A; Cytidine monophosphate; Cytidine triphosphate; Dihydroxyacetone phosphate; Glycerol 3-phosphate; Hydrogen Ion; Isooctadecanoyl-CoA; LysoPA(a-13:0/0:0); NAD; NADH; PA(a-13:0/i-18:0); PG(16:0/16:0); PGP(a-13:0/i-18:0); Phosphate; Pyrophosphate; Water

## References
PMID 16305752, PMID 16276094, PMID 19393038